Pathway: Ether lipid metabolism - Burkholderia sp. CCGE1001
KEGG pathway bug00565
Organism: Burkholderia sp. CCGE1001 (Prokaryotes > Bacteria > Betaproteobacteria > Burkholderia)
Projected from a reference pathway through KEGG orthologs, so not all of it need apply to this organism.
Class: Metabolism > Lipid metabolism

Reactions:
  O-1-Alk-1-enyl-2-acyl-sn-glycero-3-phosphoethanolamine => 1-Alkenyl-2-acylglycerol. O-1-Alk-1-enyl-2-acyl-sn-glycero-3-phosphoethanolamine + H2O <=> 1-Alkenyl-2-acylglycerol + Ethanolamine phosphate (R07381, EC 3.1.4.3). Catalysed by phospholipase C: BC1001_2398.
